One subsystem of AGORA2 Lactobacillus casei UW4, a genome-scale metabolic model of Lactobacillus casei UW4, version 2.01: 4 reactions and 5 genes.
Reactions are grouped by the subsystem they have in other AGORA2 strains.

1. Arginase, EC 3.5.3.1
   L-arginine + Water -> Ornithine + Urea  (cytoplasm)
   Rhea 20572; KEGG R00551; MetaNetX MNXR95945

2. L Citrulline N5 carbamoyldihydrolase
   L-citrulline + Water + 2 proton <-> Carbon dioxide + Ammonium + Ornithine  (cytoplasm)
   Genes: WP_003601232.1
   MetaNetX MNXR93673

3. Ornithine Decarboxylase, EC 4.1.1.17
   proton + Ornithine -> Carbon dioxide + Putrescine  (cytoplasm)
   Genes: A3OG_RS0101290 or WP_003602541.1 or A3OG_RS0111485 or WP_003600756.1
   Rhea 22967; KEGG R00670; MetaNetX MNXR102209

4. L-Glutamate 5-Semialdehyde Dehydratase (Spontaneous)
   L-Glutamate 5-semialdehyde -> 1-Pyrroline-5-carboxylate + Water + proton  (cytoplasm)
   Rhea 28237; KEGG R03314; MetaNetX MNXR99897

Subsystem: Urea cycle